Methionine Biosynthesis (SMP0394612)

Organism: Oxalobacter formigenes HOxBLS
Category: Metabolite Pathway / Metabolic
Propagated by homology from SMP0000834

Description:
This pathway shows the biosynthesis of methionine, which is an energy-costly process. Lysine biosynthesis produces L-Aspartate-semialdehyde, which later on is catalyzed to L-homoserine by bifunctional aspartokinase (also named homoserine dehydrogenase) 1 and 2. Homoserine is then activated by O-succinylation to form O-succinyl-L-homoserine via homoserine O-succinyltransferase (metA). Combining with L-cysteine, O-succinyl-L-homoserine form L-cystathionine and succinic acid by cystathionine gamma-synthase (metB). Cleavage of L-cystathionine by cystathionine beta-lyase (metC) or Protein MalY(as ) generates two small molecules: homocysteine and 2-aminoprop-2-enoate. Methionine synthase(MetH) or 5-methyltetrahydropteroyltriglutamate--homocysteine methyltransferase(MetE) will catalyzehomocysteine to form the final product: methionine. In E.coli, MetH can only function with existence of cobalamin (Vitamin B12), which can be available in the guy; without cobalamin, MetE will not be repressed so that it will catalyze the methionine. Methionine can be transported out of cell (into periplasmic space) by leucine efflux transporter.